Unassigned in Klebsiella pneumoniae JH1
Subsystem of AGORA2 Klebsiella pneumoniae JH1, a genome-scale metabolic model of Klebsiella pneumoniae JH1, version 2.01. It holds 5 reactions and 11 genes.
Reactions are grouped by the subsystem they have in other AGORA2 strains.

reaction | equation | compartment | EC | gene rule | PMID
Propanoate:CoA ligase (AMP-forming) irreversible | ATP + H+ + Propionate => Propinol adenylate + Diphosphate | cytoplasm | - | WP_002885145.1 or JH1_RS0114790 | -
Propinol Adenylate:Coa Ligase (AMP-Forming) Ec:6.2.1.17 Ec:6.2.1.1 | Propinol adenylate + CoA <=> AMP + H+ + Propanoyl-CoA | cytoplasm | 6.2.1.17 | JH1_RS0114790 or WP_002885145.1 | -
ATP:(R)-Glycerate 3-Phosphotransferase Ec:2.7.1.31 | ATP + D-glycerate => 3-Phospho-D-glycerate + ADP + H+ | cytoplasm | 2.7.1.31 | JH1_RS0118355 or JH1_RS0103760 or WP_002915222.1 or JH1_RS0110750 or WP_004184050.1 or JH1_RS0109205 or WP_002907739.1 or JH1_RS0112115 | -
Isocitrate:NADP+ Oxidoreductase (Decarboxylating) Ec:1.1.1.42 | Isocitrate + NADP+ <=> oxalatosuccinate(3-) + H+ + NADPH | cytoplasm | 1.1.1.42 | JH1_RS0124070 | -
Oxalosuccinate:NADP+ Oxidoreductase (Decarboxylating) Ec:1.1.1.42 | oxalatosuccinate(3-) + H+ => 2-Oxoglutarate + CO2 | cytoplasm | 1.1.1.42 | JH1_RS0124070 | -

Genes: JH1_RS0124070, JH1_RS0114790, WP_002885145.1, JH1_RS0118355, JH1_RS0103760, WP_002915222.1, JH1_RS0110750, WP_004184050.1, JH1_RS0109205, WP_002907739.1, JH1_RS0112115